AGORA2 Escherichia coli P0301867 4: Fructose and mannose metabolism
Organism: Escherichia coli P0301867 4
18 reactions and 17 genes.

1. D-Fructose 1-Phosphate D-Glyceraldehyde-3-Phosphate-Lyase (FBA2), EC 4.1.2.13
   D-Fructose 1-phosphate ⇌ Dihydroxyacetone phosphate + D-Glyceraldehyde  (cytosol)
   Genes: ECP03018674_RS17580 or ECP03018674_RS29895

2. L-fuculose 1-phosphate aldolase (FCLPA), EC 4.1.2.17
   L-Fuculose 1-phosphate ⇌ Dihydroxyacetone phosphate + (S)-lactaldehyde  (cytosol)
   Genes: ECP03018674_RS16845

3. Rhamnulose-1-phosphate aldolase (RMPA), EC 4.1.2.19
   L-Rhamnulose 1-phosphate ⇌ Dihydroxyacetone phosphate + (S)-lactaldehyde  (cytosol)
   Genes: ECP03018674_RS23285

4. L-fucose isomerase (FCI), EC 5.3.1.25
   L-fucose ⇌ L-fuculose  (cytosol)
   Genes: ECP03018674_RS16855

5. L-fuculokinase (FCLK), EC 2.7.1.51
   ATP + L-fuculose → ADP + L-Fuculose 1-phosphate + proton  (cytosol)
   Genes: ECP03018674_RS16860

6. Hexokinase (D-Mannose:ATP) (HEX4), EC 2.7.1.1, 2.7.1.7
   ATP + D-Mannose → ADP + proton + D-Mannose 6-phosphate  (cytosol)

7. Mannose-6-Phosphate Isomerase (MAN6PI), EC 5.3.1.8
   D-Mannose 6-phosphate ⇌ D-Fructose 6-phosphate  (cytosol)
   Genes: ECP03018674_RS13115 or ECP03018674_RS10810

8. mannitol-1-phosphate 5-dehydrogenase (M1PD), EC 1.1.1.17
   D-Mannitol 1-phosphate + Nicotinamide adenine dinucleotide ⇌ D-Fructose 6-phosphate + proton + Nicotinamide adenine dinucleotide - reduced  (cytosol)
   Genes: ECP03018674_RS21555

9. sorbitol-6-phosphate dehydrogenase (SBTPD), EC 1.1.1.140
   Nicotinamide adenine dinucleotide + D-Sorbitol 6-phosphate ⇌ D-Fructose 6-phosphate + proton + Nicotinamide adenine dinucleotide - reduced  (cytosol)
   Genes: ECP03018674_RS16340

10. Phosphomannomutase (PMANM), EC 5.4.2.8
   D-Mannose 1-phosphate ⇌ D-Mannose 6-phosphate  (cytosol)
   Genes: ECP03018674_RS13110

11. Mannose-1-Phosphate Guanylyltransferase (GDP) (MAN1PT2), EC 2.7.7.22
   GDP + proton + D-Mannose 1-phosphate → GDP-alpha-D-mannose(2-) + hydrogenphosphate  (cytosol)
   Genes: ECP03018674_RS13115

12. GDP-D-Mannose Dehydratase (GMAND), EC 4.2.1.47
   GDP-alpha-D-mannose(2-) → GDP-4-dehydro-6-deoxy-alpha-D-mannose(2-) + Water  (cytosol)
   Genes: ECP03018674_RS13135

13. GDP-L-Fucose Synthase (GFUCS), EC 1.1.1.271
   GDP-4-dehydro-6-deoxy-alpha-D-mannose(2-) + proton + Nicotinamide adenine dinucleotide phosphate - reduced → GDP-L-fucose(2-) + Nicotinamide adenine dinucleotide phosphate  (cytosol)
   Genes: ECP03018674_RS13130

14. Alpha-galactosidase (EC 3.2.1.22) (MANA4)
   Water + mannotriose (beta-1,4) ⇌ D-Galactose + Melibiose  (cytosol)
   Genes: ECP03018674_RS24625

15. L-rhamnose isomerase (RMI), EC 5.3.1.14
   L-Rhamnose ⇌ L-Rhamnulose  (cytosol)
   Genes: ECP03018674_RS23290

16. rhamnulokinase (RMK), EC 2.7.1.5
   ATP + L-Rhamnulose → ADP + proton + L-Rhamnulose 1-phosphate  (cytosol)
   Genes: ECP03018674_RS23295

17. xylose isomerase (XYLI2), EC 5.3.1.5
   D-glucose ⇌ D-Fructose  (cytosol)
   Genes: ECP03018674_RS21350

18. Hexokinase (D-Fructose:ATP) (HEX7), EC 2.7.1.1, 2.7.1.4
   ATP + D-Fructose → ADP + D-Fructose 6-phosphate + proton  (cytosol)